stachyose degradation in an organism or community that the file does not name
Subsystem of output_orthofinder_from_UTI89 (PaulineGHG/aucomana), a genome-scale metabolic model of an organism or community that the file does not name. It holds 4 reactions and 9 genes.

1. putative UTP--glucose-1-phosphate uridylyltransferase (GLUC1PURIDYLTRANS-RXN)
   α-D-glucopyranose 1-phosphate + H+ + UTP <=> UDP-α-D-glucose + diphosphate  (cytosol)
   Genes: (ECIAI1_2116) or (ECIAI1_1256)

2. UDP-galactose-4-epimerase (UDPGLUCEPIM-RXN)
   UDP-α-D-glucose <=> UDP-α-D-galactose  (cytosol)
   Genes: ECIAI1_2117 and ECIAI1_0727 and ECIAI1_2111

3. alpha-galactosidase monomer, subunit of alpha-galactosidase (RXN-11501)
   stachyose + H2O => raffinose + α-D-galactopyranose  (cytosol)
   Genes: (ECIAI1_4349) or (ECIAI1_1501)

4. putative galactokinase (GALACTOKIN-RXN)
   α-D-galactopyranose + ATP <=> H+ + α-D-galactose 1-phosphate + ADP  (cytosol)
   Genes: (ECIAI1_2120) or (ECIAI1_0725)

Genes: ECIAI1_2120, ECIAI1_0725, ECIAI1_2116, ECIAI1_1256, ECIAI1_4349, ECIAI1_1501, ECIAI1_2117, ECIAI1_0727, ECIAI1_2111